# Cardiolipin Biosynthesis CL(a-13:0/18:0/18:2(9Z,11Z)/19:0) (SMP0239590)

Organism: Homo sapiens
Category: Metabolite Pathway / Metabolic

## Description
Cardiolipin (CL) is an important component of the inner mitochondrial membrane where it constitutes about 20% of the total lipid composition. It is essential for the optimal function of numerous enzymes that are involved in mitochondrial energy metabolism (Wikipedia). Cardiolipin biosynthesis occurs mainly in the mitochondria, but there also exists an alternative synthesis route for CDP-diacylglycerol that takes place in the endoplasmic reticulum. This second route may supplement this pathway. All membrane-localized enzymes are coloured dark green in the image. First, dihydroxyacetone phosphate (or glycerone phosphate) from glycolysis is used by the cytosolic enzyme glycerol-3-phosphate dehydrogenase [NAD(+)] to synthesize sn-glycerol 3-phosphate. Second, the mitochondrial outer membrane enzyme glycerol-3-phosphate acyltransferase esterifies an acyl-group to the sn-1 position of sn-glycerol 3-phosphate to form 1-acyl-sn-glycerol 3-phosphate (lysophosphatidic acid or LPA). Third, the enzyme 1-acyl-sn-glycerol-3-phosphate acyltransferase converts LPA into phosphatidic acid (PA or 1,2-diacyl-sn-glycerol 3-phosphate) by esterifying an acyl-group to the sn-2 position of the glycerol backbone. PA is then transferred to the inner mitochondrial membrane to continue cardiolipin synthesis. Fourth, magnesium-dependent phosphatidate cytidylyltransferase catalyzes the conversion of PA into CDP-diacylglycerol. Fifth, CDP-diacylglycerol--glycerol-3-phosphate 3-phosphatidyltransferase synthesizes phosphatidylglycerophosphate (PGP). Sixth, phosphatidylglycerophosphatase and protein-tyrosine phosphatase dephosphorylates PGP to form phosphatidylglycerol (PG). Last, cardiolipin synthase catalyzes the synthesis of cardiolipin by transferring a phosphatidyl group from a second CDP-diacylglycerol to PG. It requires a divalent metal cation cofactor.

## Proteins
Glycerol-3-phosphate dehydrogenase [NAD(+)], cytoplasmic (GPD1, P21695); 1-Acyl-sn-glycerol-3-phosphate acyltransferase epsilon (AGPAT5, Q9NUQ2); Phosphatidate cytidylyltransferase 2 (CDS2, O95674); CDP-diacylglycerol--glycerol-3-phosphate 3-phosphatidyltransferase, mitochondrial (PGS1, Q32NB8); Phosphatidylglycerophosphatase and protein-tyrosine phosphatase 1 (PTPMT1, Q8WUK0); Cardiolipin synthase (CRLS1, Q9UJA2); Glycerol-3-phosphate acyltransferase

## Genes in the diagram
GPAM

## Metabolites
Anteisotridecanoyl-CoA; Coenzyme A; Cytidine monophosphate; Cytidine triphosphate; Dihydroxyacetone phosphate; Glycerol 3-phosphate; Hydrogen Ion; LysoPA(a-13:0/0:0); NAD; NADH; PG(16:0/16:0); Phosphate; Pyrophosphate; Stearoyl-CoA; Water

## Reactions among these elements
1. Dihydroxyacetone phosphate + NADH => Glycerol 3-phosphate + NAD; catalyst: Glycerol-3-phosphate dehydrogenase [NAD(+)], cytoplasmic (GPD1)
2. Anteisotridecanoyl-CoA + Glycerol 3-phosphate => Coenzyme A + LysoPA(a-13:0/0:0); catalyst: Glycerol-3-phosphate acyltransferase (GPAM)

## References
PMID 16678169, PMID 21173190, PMID 22409430, PMID 18238778, PMID 16460752, PMID 24549054, PMID 7772607, PMID 14702039, PMID 17974005